Sulfur metabolism in Citrobacter amalonaticus Y19
Subsystem of AGORA2 Citrobacter amalonaticus Y19, a genome-scale metabolic model of Citrobacter amalonaticus Y19, version 2.01. It holds 7 reactions and 9 genes.

- ATP + GTP + H2O + sulfate => 5-adenylyl sulfate(2-) + GDP + phosphate + Diphosphate in the cytosol. Sulfate adenyltransferase (EC 2.7.7.4), encoded by g.240294.CDS.4755 and g.240294.CDS.4903. MetaNetX MNXR69878.
- 3 H2O + Hydrogen sulfide + 3 NADP+ <=> 5 H+ + 3 NADPH + Sulfite in the cytosol. sulfite reductase (NADPH2) (EC 1.8.2.2), encoded by g.240294.CDS.4631 and g.240294.CDS.4476. MetaNetX MNXR84247.
- hydrogen cyanide + thiosulfate(2-) <=> H+ + Sulfite + thiocyanate in the cytosol. Thiosulfate Sulfurtransferase (EC 2.8.1.1), encoded by g.240294.CDS.730. MetaNetX MNXR68599.
- 2-Oxoglutarate + O2 + Taurine => Aminoacetaldehyde + CO2 + H+ + Sulfite + Succinate in the cytosol. Taurine dioxygenase (EC 1.14.11.17), encoded by g.240294.CDS.4359. MetaNetX MNXR69939.
- Reduced FMN + O2 + Taurine => Aminoacetaldehyde + FMN + H2O + H+ + Sulfite in the cytosol. FMN-dependent monooxygenase taurine, encoded by g.240294.CDS.2735. MetaNetX MNXR82821.
- H2O + Phosphoadenosine phosphosulfate + Reduced thioredoxin => AMP + 2 H+ + phosphate + Sulfite + Oxidized thioredoxin in the cytosol. AMP,sulfite:thioredoxin-disulfide oxidoreductase(adenosine-5-phosphosulfate-forming) (EC 1.8.4.10), encoded by g.240294.CDS.4366 and unknown gene. MetaNetX MNXR81713.
- H+ + NADPH + Oxidized thioredoxin <=> NADP+ + Reduced thioredoxin in the cytosol. Thioredoxin reductase (EC 1.8.1.9), encoded by g.240294.CDS.2030. MetaNetX MNXR84310.